SRR9220335.asm1 (Gibbons-Lab/2021_microbiome_course_data): Histidine metabolism
Organism: an organism or community that the file does not name
19 reactions and 18 genes.
The model file names no subsystems; reactions are grouped by the subsystem or pathway that their identifiers have in BiGG, VMH, KEGG or MetaCyc, so a group may be only a fragment of its pathway.

1. Phosphoribosylpyrophosphate synthetase (PRPPS), EC 2.7.6.1
   ATP + Alpha-D-Ribose 5-phosphate <-> AMP + H+ + 5-Phospho-alpha-D-ribose 1-diphosphate  (cytosol)
   Genes: k141_164_24 or k141_180_73
   MetaNetX MNXR103215

2. ATP phosphoribosyltransferase (ATPPRT), EC 2.4.2.17
   ATP + 5-Phospho-alpha-D-ribose 1-diphosphate -> Diphosphate + 1-(5-Phosphoribosyl)-ATP  (cytosol)
   Genes: k141_85_8
   Rhea 18473, 18474; KEGG R01071; MetaNetX MNXR96132

3. Phosphoribosyl-ATP pyrophosphatase (PRATPP), EC 3.6.1.31
   H2O + 1-(5-Phosphoribosyl)-ATP -> H+ + Diphosphate + 1-(5-Phosphoribosyl)-AMP  (cytosol)
   Genes: k141_292_84 or k141_85_15 or k141_85_9
   Rhea 22828, 22829; KEGG R04035; MetaNetX MNXR103155

4. Phosphoribosyl-AMP cyclohydrolase (PRAMPC), EC 3.5.4.19
   H2O + 1-(5-Phosphoribosyl)-AMP -> 1-(5-Phosphoribosyl)-5-[(5-phosphoribosylamino)methylideneamino]imidazole-4-carboxamide  (cytosol)
   Genes: k141_85_15 or k141_85_9
   Rhea 20049, 20050; KEGG R04037; MetaNetX MNXR103154

5. 1-(5-phosphoribosyl)-5-[(5-phosphoribosylamino)methylideneamino)imidazole-4-carboxamide isomerase (PRMICI), EC 5.3.1.16
   1-(5-Phosphoribosyl)-5-[(5-phosphoribosylamino)methylideneamino]imidazole-4-carboxamide <-> 5-[(5-phospho-1-deoxyribulos-1-ylamino)methylideneamino]-1-(5-phosphoribosyl)imidazole-4-carboxamide  (cytosol)
   Genes: k141_85_13
   Rhea 15469, 15470; KEGG R04640; MetaNetX MNXR103169

6. Imidazole-glycerol-3-phosphate synthase (IG3PS), EC 2.4.2.-, 4.1.3.-
   L-Glutamine + 5-[(5-phospho-1-deoxyribulos-1-ylamino)methylideneamino]-1-(5-phosphoribosyl)imidazole-4-carboxamide -> 5-Amino-1-(5-Phospho-D-ribosyl)imidazole-4-carboxamide + D-erythro-1-(Imidazol-4-yl)glycerol 3-phosphate + L-Glutamate + H+  (cytosol)
   Genes: k141_85_12 or k141_85_14 or (k141_85_12 and k141_85_14)
   Rhea 24793, 24794; KEGG R04558; MetaNetX MNXR100811

7. Imidazoleglycerol-phosphate dehydratase (IGPDH), EC 4.2.1.19
   D-erythro-1-(Imidazol-4-yl)glycerol 3-phosphate -> H2O + 3-(Imidazol-4-yl)-2-oxopropyl phosphate  (cytosol)
   Genes: k141_85_11
   Rhea 11040, 11041; KEGG R03457; MetaNetX MNXR100813

8. Histidinol-phosphate transaminase (HSTPT), EC 2.6.1.9
   L-Glutamate + 3-(Imidazol-4-yl)-2-oxopropyl phosphate -> 2-Oxoglutarate + L-Histidinol phosphate  (cytosol)
   Genes: k141_116_158 or k141_51_14 or k141_85_10
   Rhea 23744, 23745; KEGG R03243; MetaNetX MNXR95852

9. Histidinol-phosphatase (HISTP), EC 3.1.3.15
   H2O + L-Histidinol phosphate -> L-Histidinol + Phosphate  (cytosol)
   Genes: k141_316_30 or k141_85_11
   Rhea 14465, 14466; KEGG R03013; MetaNetX MNXR100642

10. Histidinol dehydrogenase, cytosol (HDH), EC 1.1.1.23
   H2O + L-Histidinol + 2 Nicotinamide adenine dinucleotide -> 3 H+ + L-Histidine + 2 Nicotinamide adenine dinucleotide - reduced  (cytosol)
   Genes: k141_85_9
   Rhea 20641, 20642; KEGG R01158; MetaNetX MNXR100587

11. Histidase r (HISDr), EC 4.3.1.3
   L-Histidine -> Ammonium + Urocanate  (cytosol)
   Genes: k141_116_43
   Rhea 21232, 21233; KEGG R01168; MetaNetX MNXR100639

12. Urocanase (URCN), EC 4.2.1.49
   H2O + Urocanate -> 4-Imidazolone-5-propanoate  (cytosol)
   Genes: k141_116_48
   Rhea 13101, 13102; KEGG R02914; MetaNetX MNXR105150

13. 4 Imidazolone 5 propanoate propionase (4IZ5PPH)
   4-Imidazolone-5-propanoate + H2O -> N-Formimino-L-glutamate  (cytosol)
   Genes: k141_116_45
   MetaNetX MNXR95027

14. N Formimino L glutamate formiminohydrolase (NFLGLNH)
   H2O + N-Formimino-L-glutamate -> Formamide + L-Glutamate  (cytosol)
   Genes: k141_116_44
   MetaNetX MNXR101943

15. Imidazolonepropionase (IZPN), EC 3.5.2.7
   4-Imidazolone-5-propanoate + H2O -> N-Formimidoyl-L-glutamate  (cytosol)
   Genes: k141_116_45
   Rhea 23660, 23661; KEGG R02288; MetaNetX MNXR100896

16. Formimidoylglutamase (FGLU), EC 3.5.3.8
   N-Formimidoyl-L-glutamate + H2O -> Formamide + L-Glutamate  (cytosol)
   Genes: k141_116_44
   Rhea 22492, 22493; KEGG R02285; MetaNetX MNXR99593

17. Histidinol dehydrogenase (HISTD), EC 1.1.1.23
   H2O + L-Histidinol + 2 Nicotinamide adenine dinucleotide -> 3 H+ + L-Histidine + 2 Nicotinamide adenine dinucleotide - reduced  (cytosol)
   Genes: k141_85_9
   Rhea 20641, 20642; KEGG R01158; MetaNetX MNXR100587

18. Histidinol dehydrogenase step (Histidinal forming) (HISTDa)
   L-Histidinol + Nicotinamide adenine dinucleotide <-> H+ + L-histidinal + Nicotinamide adenine dinucleotide - reduced  (cytosol)
   Genes: k141_85_9

19. Histidinol dehydrogenase (histidine forming) (HISTDb)
   H2O + L-histidinal + Nicotinamide adenine dinucleotide -> 2 H+ + L-Histidine + Nicotinamide adenine dinucleotide - reduced  (cytosol)
   Genes: k141_85_9

Genes: k141_116_45, k141_85_8, k141_116_44, k141_85_9, k141_116_43, k141_316_30, k141_85_11, k141_116_158, k141_51_14, k141_85_10, k141_85_12, k141_85_14, k141_85_15, k141_292_84, k141_85_13, k141_164_24, k141_180_73, k141_116_48